Biosynthesis of cofactors - Stenotrophomonas muris
KEGG pathway smud01240
Organism: Stenotrophomonas muris (Prokaryotes > Bacteria > other Gammaproteobacteria > Stenotrophomonas)
The steps and any description are KEGG's general ones. This genome's genes are matched to them by orthology.
Only part of this genome's gene assignments is listed here.
Class: Pathway map

Adenine ribonucleotide biosynthesis, IMP => ADP,ATP (module M00049, complete in this genome)
1. IMP => N6-(1,2-Dicarboxyethyl)-AMP. Reaction R01135.
2. N6-(1,2-Dicarboxyethyl)-AMP => AMP. N6-(1,2-Dicarboxyethyl)-AMP <=> Fumarate + AMP (R01083, EC 4.3.2.2). Catalysed by adenylosuccinate lyase: purB (ACUVWM_13535).
3. AMP => ADP. Reaction R00127 or R00333.
4. ADP => ATP. ATP + NDP <=> ADP + Nucleoside triphosphate (R00331, EC 2.7.4.6). Catalysed by nucleoside-diphosphate kinase: ndk (ACUVWM_08825).

Heme biosynthesis, plants and bacteria, glutamate => heme (module M00121, partly present)
1. L-Glutamate => L-Glutamyl-tRNA(Glu). tRNA(Glu) + L-Glutamate + ATP <=> L-Glutamyl-tRNA(Glu) + Diphosphate + AMP (R05578, EC 6.1.1.17). Catalysed by glutamyl-tRNA synthetase: gltX (ACUVWM_06520).
2. L-Glutamyl-tRNA(Glu) => (S)-4-Amino-5-oxopentanoate. L-Glutamyl-tRNA(Glu) + NADPH + H+ <=> (S)-4-Amino-5-oxopentanoate + tRNA(Glu) + NADP+ (R04109, EC 1.2.1.70). Catalysed by glutamyl-tRNA reductase: hemA (ACUVWM_03815).
3. (S)-4-Amino-5-oxopentanoate => 5-Aminolevulinate. Reaction R02272.
4. 5-Aminolevulinate => Porphobilinogen. 2 5-Aminolevulinate <=> Porphobilinogen + 2 H2O (R00036, EC 4.2.1.24). Catalysed by porphobilinogen synthase: hemB (ACUVWM_20350).
5. Porphobilinogen => Hydroxymethylbilane. 4 Porphobilinogen + H2O <=> Hydroxymethylbilane + 4 Ammonia (R00084, EC 2.5.1.61). Catalysed by hydroxymethylbilane synthase: hemC (ACUVWM_18290).
6. Hydroxymethylbilane => Uroporphyrinogen III. Reaction R03165.
7. Uroporphyrinogen III => Coproporphyrinogen III. Uroporphyrinogen III <=> Coproporphyrinogen III + 4 CO2 (R03197, EC 4.1.1.37). Catalysed by uroporphyrinogen decarboxylase: hemE (ACUVWM_15685).
8. Coproporphyrinogen III => Protoporphyrinogen IX. Coproporphyrinogen III + Oxygen <=> Protoporphyrinogen IX + 2 CO2 + 2 H2O (R03220, EC 1.3.3.3). Catalysed by coproporphyrinogen III oxidase: hemF (ACUVWM_20725). Alternatively: Coproporphyrinogen III + 2 S-Adenosyl-L-methionine <=> Protoporphyrinogen IX + 2 CO2 + 2 L-Methionine + 2 5'-Deoxyadenosine (R06895, EC 1.3.98.3). Catalysed by oxygen-independent coproporphyrinogen III oxidase: hemN (ACUVWM_07630).
9. Protoporphyrinogen IX => Protoporphyrin. Reaction R03222 or R09489 or R12605.
10. Protoporphyrin => Heme. Reaction R00310.

Pyridoxal phosphate biosynthesis, erythrose-4P => pyridoxal-P (module M00124, partly present)
1. D-Erythrose 4-phosphate <=> 4-Phospho-D-erythronate. Reaction R01825.
2. 4-Phospho-D-erythronate <=> 2-Oxo-3-hydroxy-4-phosphobutanoate. Reaction R04210.
3. 2-Oxo-3-hydroxy-4-phosphobutanoate <=> O-Phospho-4-hydroxy-L-threonine. O-Phospho-4-hydroxy-L-threonine + 2-Oxoglutarate <=> 2-Oxo-3-hydroxy-4-phosphobutanoate + L-Glutamate (R05085, EC 2.6.1.52). Catalysed by phosphoserine aminotransferase: serC (ACUVWM_13075).
4. O-Phospho-4-hydroxy-L-threonine => 2-Amino-3-oxo-4-phosphonooxybutyrate. O-Phospho-4-hydroxy-L-threonine + NAD+ <=> 2-Amino-3-oxo-4-phosphonooxybutyrate + NADH + H+ (R05681, EC 1.1.1.262). Catalysed by 4-hydroxythreonine-4-phosphate dehydrogenase: pdxA (ACUVWM_03565).
5. 2-Amino-3-oxo-4-phosphonooxybutyrate => 3-Amino-2-oxopropyl phosphate. 2-Amino-3-oxo-4-phosphonooxybutyrate <=> 3-Amino-2-oxopropyl phosphate + CO2 (R07406, EC 1.1.1.262). Catalysed by 4-hydroxythreonine-4-phosphate dehydrogenase: pdxA.
6. 3-Amino-2-oxopropyl phosphate => Pyridoxine phosphate. Reaction R05838.
7. Pyridoxine phosphate => Pyridoxal phosphate. Pyridoxine phosphate + Oxygen <=> Hydrogen peroxide + Pyridoxal phosphate (R00278, EC 1.4.3.5). Catalysed by pyridoxamine 5'-phosphate oxidase: pdxH (ACUVWM_15655).

Pyrimidine ribonucleotide biosynthesis, UMP => UDP/UTP,CDP/CTP (module M00052, partly present)
1. UMP <=> UDP. ATP + UMP <=> ADP + UDP (R00158, EC 2.7.4.22). Catalysed by uridylate kinase: pyrH (ACUVWM_06805).
2. UDP <=> UTP. ATP + UDP <=> ADP + UTP (R00156, EC 2.7.4.6). Catalysed by nucleoside-diphosphate kinase: ndk.
3. UTP => CTP. Reaction R00571 or R00573.
4. CTP <=> CDP. ATP + CDP <=> ADP + CTP (R00570, EC 2.7.4.6). Catalysed by nucleoside-diphosphate kinase: ndk.

Pantothenate biosynthesis, valine/L-aspartate => pantothenate (module M00119, partly present)
1. L-Valine <=> 3-Methyl-2-oxobutanoic acid. Reaction R01214.
2. 3-Methyl-2-oxobutanoic acid => 2-Dehydropantoate. Reaction R01226.
3. 2-Dehydropantoate => (R)-Pantoate. (R)-Pantoate + NADP+ <=> 2-Dehydropantoate + NADPH + H+ (R02472, EC 1.1.1.169). Catalysed by 2-dehydropantoate 2-reductase: panE (ACUVWM_20465).
4. New starting compound: L-Aspartate => beta-Alanine. L-Aspartate <=> beta-Alanine + CO2 (R00489, EC 4.1.1.11). Catalysed by aspartate 1-decarboxylase: panD (ACUVWM_08070).
5. (R)-Pantoate + beta-Alanine => Pantothenate. ATP + (R)-Pantoate + beta-Alanine <=> AMP + Diphosphate + Pantothenate (R02473, EC 6.3.2.1). Catalysed by pantoate--beta-alanine ligase: panC (ACUVWM_08065).

Biotin biosynthesis, pimeloyl-ACP/CoA => biotin (module M00123, partly present)
1. Pimeloyl-[acyl-carrier protein] => 8-Amino-7-oxononanoate. Reaction R10124.
2. New starting compound: Pimeloyl-CoA => 8-Amino-7-oxononanoate. Reaction R03210.
3. 8-Amino-7-oxononanoate => 7,8-Diaminononanoate. S-Adenosyl-L-methionine + 8-Amino-7-oxononanoate <=> S-Adenosyl-4-methylthio-2-oxobutanoate + 7,8-Diaminononanoate (R03231, EC 2.6.1.62). Catalysed by adenosylmethionine---8-amino-7-oxononanoate aminotransferase: bioA (ACUVWM_15885).
4. 7,8-Diaminononanoate => Dethiobiotin. ATP + 7,8-Diaminononanoate + CO2 <=> ADP + Orthophosphate + Dethiobiotin (R03182, EC 6.3.3.3). Catalysed by dethiobiotin synthetase: bioD (ACUVWM_02590).
5. Dethiobiotin => Biotin. Dethiobiotin + Sulfur donor + 2 S-Adenosyl-L-methionine + 2 e- + 2 H+ <=> Biotin + 2 L-Methionine + 2 5'-Deoxyadenosine (R01078, EC 2.8.1.6). Catalysed by biotin synthase: bioB (ACUVWM_20195).

Further reactions
Malonyl-[acyl-carrier protein] => Malonyl-[acp] methyl ester. S-Adenosyl-L-methionine + Malonyl-[acyl-carrier protein] <=> S-Adenosyl-L-homocysteine + Malonyl-[acp] methyl ester (R09543, EC 2.1.1.197). Catalysed by malonyl-CoA O-methyltransferase: bioC (ACUVWM_20215).
Pimeloyl-[acyl-carrier protein] methyl ester => Pimeloyl-[acyl-carrier protein]. Pimeloyl-[acyl-carrier protein] methyl ester + H2O <=> Pimeloyl-[acyl-carrier protein] + Methanol (R09725, EC 3.1.1.85). Catalysed by pimeloyl-[acyl-carrier protein] methyl ester esterase: bioH (ACUVWM_20205).
GTP => 2,5-Diamino-6-(5-phospho-D-ribosylamino)pyrimidin-4(3H)-one. GTP + 4 H2O <=> Formate + 2,5-Diamino-6-(5-phospho-D-ribosylamino)pyrimidin-4(3H)-one + 2 Orthophosphate (R00425, EC 3.5.4.25). Catalysed by GTP cyclohydrolase II: ribA (ACUVWM_18860); 3,4-dihydroxy 2-butanone 4-phosphate synthase / GTP cyclohydrolase II: ribB (ACUVWM_03145).
D-Ribulose 5-phosphate => L-3,4-Dihydroxybutan-2-one 4-phosphate. D-Ribulose 5-phosphate <=> L-3,4-Dihydroxybutan-2-one 4-phosphate + Formate (R07281, EC 4.1.99.12). Catalysed by 3,4-dihydroxy 2-butanone 4-phosphate synthase / GTP cyclohydrolase II: ribB.
5-Amino-6-(1-D-ribitylamino)uracil + L-3,4-Dihydroxybutan-2-one 4-phosphate => 6,7-Dimethyl-8-(D-ribityl)lumazine. 5-Amino-6-(1-D-ribitylamino)uracil + L-3,4-Dihydroxybutan-2-one 4-phosphate <=> 6,7-Dimethyl-8-(D-ribityl)lumazine + 2 H2O + Orthophosphate (R04457, EC 2.5.1.78). Catalysed by 6,7-dimethyl-8-ribityllumazine synthase: ribH (ACUVWM_03150).
Thiamin monophosphate => Thiamin diphosphate. ATP + Thiamin monophosphate <=> ADP + Thiamin diphosphate (R00617, EC 2.7.4.16). Catalysed by thiamine-monophosphate kinase: thiL (ACUVWM_03160).
2-Polyprenyl-6-hydroxyphenol => 2-Polyprenyl-6-methoxyphenol. 2-Polyprenyl-6-hydroxyphenol + S-Adenosyl-L-methionine <=> 2-Polyprenyl-6-methoxyphenol + S-Adenosyl-L-homocysteine (R08769, EC 2.1.1.222). Catalysed by 2-polyprenyl-6-hydroxyphenyl methylase / 3-demethylubiquinone-9 3-methyltransferase: ubiG (ACUVWM_14100).
2-Polyprenyl-6-methoxyphenol => 2-Methoxy-6-all-trans-polyprenyl-1,4-benzoquinol. 2-Polyprenyl-6-methoxyphenol + Oxygen <=> 2-Methoxy-6-all-trans-polyprenyl-1,4-benzoquinol + H2O (R12658, EC 1.14.13.-). Catalysed by 2-octaprenyl-6-methoxyphenol hydroxylase: ubiH (ACUVWM_03595).
3-Demethylubiquinol => Ubiquinol. S-Adenosyl-L-methionine + 3-Demethylubiquinol <=> S-Adenosyl-L-homocysteine + Ubiquinol (R12657, EC 2.1.1.64). Catalysed by 2-polyprenyl-6-hydroxyphenyl methylase / 3-demethylubiquinone-9 3-methyltransferase: ubiG.
Nicotinate D-ribonucleotide => Deamino-NAD+. ATP + Nicotinate D-ribonucleotide <=> Diphosphate + Deamino-NAD+ (R03005, EC 2.7.7.18). Catalysed by nicotinate-nucleotide adenylyltransferase: nadD (ACUVWM_15045).
7,8-Dihydroneopterin => 6-(Hydroxymethyl)-7,8-dihydropterin. 7,8-Dihydroneopterin <=> Glycolaldehyde + 6-(Hydroxymethyl)-7,8-dihydropterin (R03504, EC 4.1.2.25). Catalysed by 7,8-dihydroneopterin aldolase/epimerase/oxygenase: folB (ACUVWM_01925).
6-(Hydroxymethyl)-7,8-dihydropterin => Dihydropteroate. 6-(Hydroxymethyl)-7,8-dihydropterin + 4-Aminobenzoate <=> Dihydropteroate + H2O (R03066, EC 2.5.1.15). Catalysed by dihydropteroate synthase: folP (ACUVWM_07830).
6-Hydroxymethyl-7,8-dihydropterin diphosphate => Dihydropteroate. 6-Hydroxymethyl-7,8-dihydropterin diphosphate + 4-Aminobenzoate <=> Diphosphate + Dihydropteroate (R03067, EC 2.5.1.15). Catalysed by dihydropteroate synthase: folP.
Pantetheine 4'-phosphate => Dephospho-CoA. ATP + Pantetheine 4'-phosphate <=> Diphosphate + Dephospho-CoA (R03035, EC 2.7.7.3). Catalysed by pantetheine-phosphate adenylyltransferase: coaD (ACUVWM_08220).
L-Glutamine => Carbamoyl phosphate. 2 ATP + L-Glutamine + HCO3- + H2O <=> 2 ADP + Orthophosphate + L-Glutamate + Carbamoyl phosphate (R00575, EC 6.3.5.5). Catalysed by carbamoyl-phosphate synthase large subunit: carB (ACUVWM_09580); carbamoyl-phosphate synthase small subunit: carA (ACUVWM_09575).
Orotate + 5-Phospho-alpha-D-ribose 1-diphosphate => Orotidine 5'-phosphate. Orotidine 5'-phosphate + Diphosphate <=> Orotate + 5-Phospho-alpha-D-ribose 1-diphosphate (R01870, EC 2.4.2.10). Catalysed by orotate phosphoribosyltransferase: pyrE (ACUVWM_01685).
Orotidine 5'-phosphate => UMP. Orotidine 5'-phosphate <=> UMP + CO2 (R00965, EC 4.1.1.23). Catalysed by orotidine-5'-phosphate decarboxylase: pyrF (ACUVWM_00355).
GTP => (8S)-3',8-Cyclo-7,8-dihydroguanosine 5'-triphosphate. GTP + S-Adenosyl-L-methionine + Reduced acceptor <=> (8S)-3',8-Cyclo-7,8-dihydroguanosine 5'-triphosphate + 5'-Deoxyadenosine + L-Methionine + Acceptor (R09394, EC 4.1.99.22). Catalysed by GTP 3',8-cyclase: moaA (ACUVWM_11805).
8-Amino-7-(carboxyamino)nonanoate => Dethiobiotin. 8-Amino-7-(carboxyamino)nonanoate + ATP <=> Dethiobiotin + ADP + Orthophosphate (R12934, EC 6.3.3.3). Catalysed by dethiobiotin synthetase: bioD.
5,10-Methylenetetrahydrofolate <=> 5,10-Methenyltetrahydrofolate. 5,10-Methylenetetrahydrofolate + NADP+ <=> 5,10-Methenyltetrahydrofolate + NADPH (R01220, EC 1.5.1.5). Catalysed by methylenetetrahydrofolate dehydrogenase (NADP+) / methenyltetrahydrofolate cyclohydrolase: folD (ACUVWM_08870).
5,10-Methenyltetrahydrofolate <=> 10-Formyltetrahydrofolate. 5,10-Methenyltetrahydrofolate + H2O <=> 10-Formyltetrahydrofolate + H+ (R01655, EC 3.5.4.9). Catalysed by methylenetetrahydrofolate dehydrogenase (NADP+) / methenyltetrahydrofolate cyclohydrolase: folD.
gamma-L-Glutamyl-L-cysteine => Glutathione. ATP + gamma-L-Glutamyl-L-cysteine + Glycine <=> ADP + Orthophosphate + Glutathione (R00497, EC 6.3.2.3). Catalysed by glutathione synthase: gshB (ACUVWM_15930).
Phylloquinone => Phylloquinol. Phylloquinone + NADH + H+ <=> Phylloquinol + NAD+ (R03816, EC 1.6.5.2). Catalysed by NAD(P)H dehydrogenase (quinone): wrbA (ACUVWM_03785).
Heme => Heme O. Heme + H2O + trans,trans-Farnesyl diphosphate <=> Heme O + Diphosphate (R07411, EC 2.5.1.141). Catalysed by heme o synthase: cyoE (ACUVWM_01870).
7,8-Dihydroneopterin 3'-triphosphate => 6-Pyruvoyltetrahydropterin. 7,8-Dihydroneopterin 3'-triphosphate <=> 6-Pyruvoyltetrahydropterin + Triphosphate (R04286, EC 4.2.3.12). Catalysed by 6-pyruvoyltetrahydropterin/6-carboxytetrahydropterin synthase: queD (ACUVWM_02645).
Menaquinone => Menaquinol. Menaquinone + H+ + NADH <=> Menaquinol + NAD+ (R02964, EC 1.6.5.2). Catalysed by NAD(P)H dehydrogenase (quinone): wrbA.
Enzyme N6-(dihydrolipoyl)lysine <=> Enzyme N6-(lipoyl)lysine. Enzyme N6-(dihydrolipoyl)lysine + NAD+ <=> Enzyme N6-(lipoyl)lysine + NADH + H+ (R07618, EC 1.8.1.4). Catalysed by dihydrolipoyl dehydrogenase: lpdA (ACUVWM_13560), lpdA (ACUVWM_18240).
L-Methionine => S-Adenosyl-L-methionine. Orthophosphate + Diphosphate + S-Adenosyl-L-methionine <=> ATP + L-Methionine + H2O (R00177, EC 2.5.1.6). Catalysed by S-adenosylmethionine synthetase: metK (ACUVWM_03400).
Nicotinamide => Nicotinate. Nicotinamide + H2O <=> Nicotinate + Ammonia (R01268, EC 3.5.1.19). Catalysed by nicotinamidase/pyrazinamidase: pncA (ACUVWM_01130).
Nicotinate => Nicotinate D-ribonucleotide. Nicotinate D-ribonucleotide + Diphosphate + ADP + Orthophosphate <=> Nicotinate + 5-Phospho-alpha-D-ribose 1-diphosphate + ATP + H2O + H+ (R01724, EC 6.3.4.21). Catalysed by nicotinate phosphoribosyltransferase: pncB (ACUVWM_03025).

Other genes on the map
folK (ACUVWM_08055): 2-amino-4-hydroxy-6-hydroxymethyldihydropteridine diphosphokinase [K00950; EC 2.7.6.3]
folK (ACUVWM_17815): 2-amino-4-hydroxy-6-hydroxymethyldihydropteridine diphosphokinase [K00950; EC 2.7.6.3]

Modules complete in this genome
Adenine ribonucleotide biosynthesis, IMP => ADP,ATP (M00049)
